Cofactor and Prosthetic Group Metabolism in an organism or community that the file does not name
Subsystem of SA300_a (abzuniga22/gem3), a genome-scale metabolic model of an organism or community that the file does not name. It holds 186 reactions and 164 genes.

1. 4-Hydroxy-L-threonine synthase (4HTHRS), EC 4.2.3, 4.2.3.1
   H2O + O-Phospho-4-hydroxy-L-threonine -> 4-Hydroxy-L-threonine + H+ + Phosphate  (cytosol)
   Genes: USA300HOU_RS06755

2. acetyl-CoA C-acetyltransferase (ACACT1r), EC 2.3.1.9
   2 Acetyl-CoA <-> Acetoacetyl-CoA + Coenzyme A  (cytosol)
   Genes: USA300HOU_RS01880 or (USA300HOU_RS03015 or USA300HOU_RS01190)

3. Hydroxymethylglutaryl CoA synthase (HMGCOAS), EC 2.3.3.10
   Acetoacetyl-CoA + Acetyl-CoA + H2O -> Coenzyme A + H+ + Hydroxymethylglutaryl-CoA  (cytosol)
   Genes: USA300HOU_RS13820

4. Hydroxymethylglutaryl CoA reductase (ir) (HMGCOARi)
   2 H+ + Hydroxymethylglutaryl-CoA + 2 Nicotinamide adenine dinucleotide phosphate - reduced -> Coenzyme A + (R)-Mevalonate + 2 Nicotinamide adenine dinucleotide phosphate  (cytosol)
   Genes: USA300HOU_RS13815

5. mevalonate kinase (atp) (MEVK1), EC 2.7.1.36
   ATP + (R)-Mevalonate -> (R)-5-Phosphomevalonate + ADP  (cytosol)
   Genes: USA300HOU_RS03085

6. phosphomevalonate kinase (PMEVK), EC 2.7.4.2
   (R)-5-Phosphomevalonate + ATP -> (R)-5-Diphosphomevalonate + ADP  (cytosol)
   Genes: USA300HOU_RS03095

7. diphosphomevalonate decarboxylase (DPMVD), EC 4.1.1.33
   (R)-5-Diphosphomevalonate + ATP -> ADP + CO2 + Isopentenyl diphosphate + Phosphate  (cytosol)
   Genes: USA300HOU_RS03090

8. dimethylallyltranstransferase (DMATT), EC 2.5.1.1
   Dimethylallyl diphosphate + Isopentenyl diphosphate -> Geranyl diphosphate + Diphosphate  (cytosol)
   Genes: USA300HOU_RS08130

9. geranyltranstransferase (GRTT), EC 2.5.1.10
   Geranyl diphosphate + Isopentenyl diphosphate -> Farnesyl diphosphate + Diphosphate  (cytosol)
   Genes: USA300HOU_RS08130

10. farnesyltranstransferase (FRTT), EC 2.5.1.29
   Farnesyl diphosphate + Isopentenyl diphosphate -> Geranylgeranyl diphosphate + Diphosphate  (cytosol)
   Genes: USA300HOU_RS07525 and USA300HOU_RS07515

11. geranylgeranyltranstransferase (GGTT), EC 2.5.1.81
   Geranylgeranyl diphosphate + Isopentenyl diphosphate -> all-trans-Pentaprenyl diphosphate + Diphosphate  (cytosol)
   Genes: USA300HOU_RS07525 and USA300HOU_RS07515

12. trans-pentaprenyltranstransferase (PPTT), EC 2.5.1.-
   Isopentenyl diphosphate + all-trans-Pentaprenyl diphosphate -> all-trans-Hexaprenyl diphosphate + Diphosphate  (cytosol)
   Genes: USA300HOU_RS07525 and USA300HOU_RS07515

13. trans-hexaprenyltranstransferase (HEXTT), EC 2.5.1.-
   all-trans-Hexaprenyl diphosphate + Isopentenyl diphosphate -> all-trans-Heptaprenyl diphosphate + Diphosphate  (cytosol)
   Genes: USA300HOU_RS07525 and USA300HOU_RS07515

14. 1 4-dihydroxy-2-naphthoate octaprenyltransferase (DHNAOT)
   1,4-Dihydroxy-2-naphthoate + all-trans-Heptaprenyl diphosphate -> 2 Demethylmenaquinone 7 + CO2 + H+ + Diphosphate  (cytosol)
   Genes: USA300HOU_RS05180

15. 11,4-dihydroxy-2-naphthoate octaprenyltransferase (MQNS)
   2 Demethylmenaquinone 7 + S-Adenosyl-L-methionine -> S-Adenosyl-L-homocysteine + H+ + Menaquinone 7  (cytosol)
   Genes: USA300HOU_RS07520

16. Heme O synthase (HEMEOS), EC 2.5.1.-
   Farnesyl diphosphate + H2O + Protoheme -> Heme O + Diphosphate  (cytosol)
   Genes: USA300HOU_RS05570

17. Heme A synthase (HEMEAS), EC 1.3
   H2O + Heme O -> 4 H+ + Heme A  (cytosol)
   Genes: USA300HOU_RS05565

18. presqualene synthase (PSQSYN)
   2 Farnesyl diphosphate -> Diphosphate + presqualene diphosphate  (cytosol)
   Genes: USA300HOU_RS13905

19. dehydrosqualene synthase (DHSQSYN)
   presqualene diphosphate -> 15-cis-dehydrosqualene + Diphosphate  (cytosol)
   Genes: USA300HOU_RS13905

20. isopentenyl-diphosphate D-isomerase (IPDDI), EC 5.3.3.2
   Isopentenyl diphosphate <-> Dimethylallyl diphosphate  (cytosol)
   Genes: USA300HOU_RS12690

21. mevalonate kinase (ctp) (MEVK2), EC 2.7.1.36
   CTP + (R)-Mevalonate -> (R)-5-Phosphomevalonate + CDP + H+  (cytosol)
   Genes: USA300HOU_RS03085

22. mevalonate kinase (gtp) (MEVK3), EC 2.7.1.36
   GTP + (R)-Mevalonate -> (R)-5-Phosphomevalonate + GDP + H+  (cytosol)
   Genes: USA300HOU_RS03085

23. mevalonate kinase (utp) (MEVK4), EC 2.7.1.36
   (R)-Mevalonate + UTP -> (R)-5-Phosphomevalonate + H+ + UDP  (cytosol)
   Genes: USA300HOU_RS03085

24. alkaline phosphatase (Dihydroneopterin) (AKP1), EC 3.1.3.1
   2-Amino-4-hydroxy-6-(erythro-1,2,3-trihydroxypropyl)dihydropteridine triphosphate + 3 H2O -> Dihydroneopterin + 3 H+ + 3 Phosphate  (cytosol)
   Genes: USA300HOU_RS14280

25. Aminopyrimidine deaminase (AMPD)
   Aminomethylpyrimidine + H2O -> 4-Amino-5-hydroxymethyl-2-methylpyrimidine + Ammonium  (cytosol)
   Genes: USA300HOU_RS11310

26. hydroxymethylpyrimidine kinase (ATP) (HMPK1), EC 2.7.1.49
   4-Amino-5-hydroxymethyl-2-methylpyrimidine + ATP -> 4-Amino-2-methyl-5-phosphomethylpyrimidine + ADP  (cytosol)
   Genes: USA300HOU_RS11305

27. phosphomethylpyrimidine kinase (PMPK), EC 2.7.4.7
   4-Amino-2-methyl-5-phosphomethylpyrimidine + ATP -> 2-Methyl-4-amino-5-hydroxymethylpyrimidine diphosphate + ADP  (cytosol)
   Genes: USA300HOU_RS11305

28. thiamine-phosphate diphosphorylase (TMPPP), EC 2.5.1.3
   2-Methyl-4-amino-5-hydroxymethylpyrimidine diphosphate + 4-Methyl-5-(2-phosphoethyl)-thiazole + H+ -> Diphosphate + Thiamin monophosphate  (cytosol)
   Genes: USA300HOU_RS11295

29. Thiamine Monophosphate Phosphatase (THMPP)
   H2O + Thiamin monophosphate -> Diphosphate + Thiamin  (cytosol)
   Genes: USA300HOU_RS06135

30. Aminopyrimidine aminohydrolase (AMPAH)
   H2O + Thiamin -> 4-Amino-5-hydroxymethyl-2-methylpyrimidine + 4-Methyl-5-(2-hydroxyethyl)-thiazole  (cytosol)
   Genes: USA300HOU_RS11310

31. hydroxyethylthiazole kinase (HETZK), EC 2.7.1.50
   4-Methyl-5-(2-hydroxyethyl)-thiazole + ATP -> 4-Methyl-5-(2-phosphoethyl)-thiazole + ADP  (cytosol)
   Genes: USA300HOU_RS11300

32. thiamine diphosphokinase (TMDPK), EC 2.7.6.2
   ATP + Thiamin -> AMP + Thiamine diphosphate  (cytosol)
   Genes: USA300HOU_RS06145

33. Thiamine Pyrophosphate Phosphatase (THPPP)
   H2O + Thiamine diphosphate -> Diphosphate + Thiamin monophosphate  (cytosol)
   Genes: USA300HOU_RS06135

34. aspartate 1-decarboxylase (ASP1DC), EC 4.1.1.11, 4.1.1.15
   L-Aspartate + H+ -> beta-Alanine + CO2  (cytosol)
   Genes: USA300HOU_RS14075

35. pantothenate synthase (PANTS), EC 6.3.2.1
   beta-Alanine + ATP + (R)-Pantoate -> AMP + (R)-Pantothenate + Diphosphate  (cytosol)
   Genes: USA300HOU_RS14080

36. pantothenate kinase (PNTK), EC 2.7.1.33
   ATP + (R)-Pantothenate -> D-4'-Phosphopantothenate + ADP  (cytosol)
   Genes: USA300HOU_RS11500

37. phosphopantothenate-cysteine ligase (PPNCL2), EC 6.3.2.5
   D-4'-Phosphopantothenate + CTP + L-Cysteine -> N-((R)-4-Phosphopantothenoyl)-L-cysteine + CMP + Diphosphate  (cytosol)
   Genes: USA300HOU_RS06085

38. phosphopantothenoylcysteine decarboxylase (PPCDC), EC 4.1.1.36
   N-((R)-4-Phosphopantothenoyl)-L-cysteine + H+ -> CO2 + Pantetheine 4'-phosphate  (cytosol)
   Genes: USA300HOU_RS06085

39. pantetheine-phosphate adenylyltransferase (PTPATi), EC 2.7.7.3
   ATP + H+ + Pantetheine 4'-phosphate -> Dephospho-CoA + Diphosphate  (cytosol)
   Genes: USA300HOU_RS05615

40. dephospho-CoA kinase (DPCOAK), EC 2.7.1.24
   ATP + Dephospho-CoA -> ADP + Coenzyme A  (cytosol)
   Genes: USA300HOU_RS08945

41. catalase (CAT), EC 1.11.1.21, 1.11.1.6
   2 Hydrogen peroxide -> 2 H2O + O2  (cytosol)
   Genes: USA300HOU_RS06785

42. choline dehydrogenase (CHOLD), EC 1.1.1, 1.1.1.1
   Choline + Nicotinamide adenine dinucleotide -> Betaine aldehyde + H+ + Nicotinamide adenine dinucleotide - reduced  (cytosol)
   Genes: USA300HOU_RS14155

43. Coenzyme A disulfide reductase (COADSR)
   2 Coenzyme A -> Coenzyme A disulfide  (cytosol)
   Genes: USA300HOU_RS04815

44. Coenzyme A disulfide reductase (COADSR2)
   2 Coenzyme A -> Coenzyme A disulfide  (cytosol)
   Genes: USA300HOU_RS04815

45. 3,4-Dihydroxy-2-butanone-4-phosphate synthase (DB4PS), EC 4.1.99.12
   D-Ribulose 5-phosphate -> 3,4-dihydroxy-2-butanone 4-phosphate + Formate + H+  (cytosol)
   Genes: USA300HOU_RS09390

46. riboflavin synthase (RBFSa), EC 2.5.1.78, 2.5.1.9
   4-(1-D-Ribitylamino)-5-aminouracil + 3,4-dihydroxy-2-butanone 4-phosphate -> 6,7-Dimethyl-8-(1-D-ribityl)lumazine + 2 H2O + H+ + Phosphate  (cytosol)
   Genes: USA300HOU_RS09385

47. riboflavin synthase (RBFSb), EC 2.5.1.9
   2 6,7-Dimethyl-8-(1-D-ribityl)lumazine -> 4-(1-D-Ribitylamino)-5-aminouracil + Riboflavin  (cytosol)
   Genes: USA300HOU_RS09395 and USA300HOU_RS09385

48. flavin reductase (FLVR), EC 1.5.1.30, 1.5.1.41
   H+ + Nicotinamide adenine dinucleotide phosphate - reduced + Riboflavin -> Nicotinamide adenine dinucleotide phosphate + Reduced riboflavin  (cytosol)
   Genes: USA300HOU_RS13680

49. riboflavin kinase (RBFK), EC 2.7.1.26
   ATP + Riboflavin -> ADP + FMN  (cytosol)
   Genes: USA300HOU_RS06410

50. NAD(P)H-flavin oxidoreductase (FLDO)
   FMN + H+ + Nicotinamide adenine dinucleotide phosphate - reduced -> Reduced FMN + Nicotinamide adenine dinucleotide phosphate  (cytosol)
   Genes: USA300HOU_RS01800 or USA300HOU_RS02940

51. FMN adenylyltransferase (FMNAT), EC 2.7.7.2
   ATP + FMN -> Flavin adenine dinucleotide oxidized + Diphosphate  (cytosol)
   Genes: USA300HOU_RS06410

52. FMN reductase (FMNRx), EC 1.5.1.-, 1.5.1.36, 1.5.1.39
   FMN + H+ + Nicotinamide adenine dinucleotide - reduced -> Reduced FMN + Nicotinamide adenine dinucleotide  (cytosol)
   Genes: USA300HOU_RS04740

53. formate-tetrahydrofolate ligase (FTHFL)
   ATP + Formate + 5,6,7,8-Tetrahydrofolate -> 10-Formyltetrahydrofolate + ADP + Phosphate  (cytosol)
   Genes: USA300HOU_RS09195

54. methenyltetrahydrofolate cyclohydrolase (MTHFC), EC 1.5.1.15, 3.5.4.9
   H2O + 5,10-Methenyltetrahydrofolate <-> 10-Formyltetrahydrofolate + H+  (cytosol)
   Genes: USA300HOU_RS05295 or USA300HOU_RS09195

55. Dihydroneopterin triphosphate pyrophosphatase (DNTPPA), EC 3.6.1.67
   2-Amino-4-hydroxy-6-(erythro-1,2,3-trihydroxypropyl)dihydropteridine triphosphate + H2O -> Dihydroneopterin monophosphate + H+ + Diphosphate  (cytosol)
   Genes: USA300HOU_RS07595

56. Dihydroneopterin monophosphate dephosphorylase (DNMPPA), EC 3.6.1, 3.6.1.-
   Dihydroneopterin monophosphate + H2O -> Dihydroneopterin + Phosphate  (cytosol)
   Genes: USA300HOU_RS07595

57. 2-dehydropantoate 2-reductase (DPR), EC 1.1.1.169
   Nicotinamide adenine dinucleotide phosphate + (R)-Pantoate <-> 2-Dehydropantoate + H+ + Nicotinamide adenine dinucleotide phosphate - reduced  (cytosol)
   Genes: USA300HOU_RS11075 or (USA300HOU_RS14090 or USA300HOU_RS13245)

58. 5-formethyltetrahydrofolate cyclo-ligase (FTHFCL), EC 6.3.3.2
   5-Formyltetrahydrofolate + ATP -> ADP + 5,10-Methenyltetrahydrofolate + Phosphate  (cytosol)
   Genes: USA300HOU_RS08275

59. methylenetetrahydrofolate dehydrogenase (NADP) (MTHFD), EC 1.5.1.5
   5,10-Methylenetetrahydrofolate + Nicotinamide adenine dinucleotide phosphate <-> 5,10-Methenyltetrahydrofolate + Nicotinamide adenine dinucleotide phosphate - reduced  (cytosol)
   Genes: USA300HOU_RS05295

60. glutamate-1-semialdehyde aminotransferase (G1SAT), EC 5.4.3.8
   5-Amino-4-oxopentanoate <-> L-Glutamate 1-semialdehyde  (cytosol)
   Genes: USA300HOU_RS08830 or USA300HOU_RS10110

61. GcvH-L complex formation (GCVHF)
   -> gcvH protein  (cytosol)
   Genes: USA300HOU_RS04375

62. GcvH Lipoylation (GCVHL)
   ATP + gcvH protein + Lipoate -> AMP + N-Lipoyl gcvh protein  (cytosol)
   Genes: USA300HOU_RS04375

63. lipoate protein ligase 2 (LPL2)
   N-Lipoyl gcvh protein + lipoyl-adenylate -> AMP + gcvH N6-(lipoyl)lysine + 2 H+  (cytosol)
   Genes: USA300HOU_RS04375

64. glycine-cleavage complex (GCCa), EC 1.4.4.2
   gcvH N6-(lipoyl)lysine + Glycine + H+ -> CO2 + S-Aminomethyldihydrolipoylprotein (gcvH)  (cytosol)
   Genes: USA300HOU_RS08195 and USA300HOU_RS08200 and USA300HOU_RS04375

65. glycine cleavage complex (GCCb), EC 2.1.2.10
   S-Aminomethyldihydrolipoylprotein (gcvH) + 5,6,7,8-Tetrahydrofolate -> Dihydrolipolprotein (gcvH) + 5,10-Methylenetetrahydrofolate + Ammonium  (cytosol)
   Genes: USA300HOU_RS04375 and USA300HOU_RS08205

66. glycine-cleavage complex (GCCc), EC 1.8.1.4
   Dihydrolipolprotein (gcvH) + Nicotinamide adenine dinucleotide <-> gcvH N6-(lipoyl)lysine + H+ + Nicotinamide adenine dinucleotide - reduced  (cytosol)
   Genes: USA300HOU_RS05470 and USA300HOU_RS04375

67. 3-methyl-2-oxobutanoate hydroxymethyltransferase (MOHMT), EC 2.1.2.11
   3-Methyl-2-oxobutanoate + H2O + 5,10-Methylenetetrahydrofolate -> 2-Dehydropantoate + 5,6,7,8-Tetrahydrofolate  (cytosol)
   Genes: USA300HOU_RS14085

68. dihydrofolate reductase (DHFR), EC 1.5.1.3
   Nicotinamide adenine dinucleotide phosphate + 5,6,7,8-Tetrahydrofolate <-> 7,8-Dihydrofolate + H+ + Nicotinamide adenine dinucleotide phosphate - reduced  (cytosol)
   Genes: USA300HOU_RS07290

69. 5,10-methylenetetrahydrofolatereductase (NADPH) (MTHFR3), EC 1.5.1.20
   H+ + 5,10-Methylenetetrahydrofolate + Nicotinamide adenine dinucleotide phosphate - reduced -> 5-Methyltetrahydrofolate + Nicotinamide adenine dinucleotide phosphate  (cytosol)
   Genes: USA300HOU_RS01895

70. GcvH-L complex formation (GCVHLF)
   -> gcvh-L protein  (cytosol)
   Genes: USA300HOU_RS01725

71. GcvH-L complex nucleophilic attack (GCVHLNA)
   gcvh-L protein + Ammonium -> Ammonium bound gcvh-L protein + H+  (cytosol)

72. GcvH-L complex lipoylation (GCVHLL)
   ATP + Ammonium bound gcvh-L protein + Lipoate -> AMP + N-Lipoyl gcvh-L protein  (cytosol)
   Genes: USA300HOU_RS01740

73. GcvH-L complex ADP ribosylation (GCVHADPr)
   N-Lipoyl gcvh-L protein + Nicotinamide adenine dinucleotide -> N-Lipoyl ADP-ribose gcvh-L protein + Nicotinamide  (cytosol)
   Genes: USA300HOU_RS01735

74. GcvH-L complex reverse ADP ribosylation (GCVHRADPr)
   N-Lipoyl ADP-ribose gcvh-L protein + H2O -> ADPribose + N-Lipoyl gcvh-L protein + H+  (cytosol)
   Genes: USA300HOU_RS01730

75. nicotinamidase (NNAM), EC 3.5.1.19
   H2O + Nicotinamide -> Nicotinate + Ammonium  (cytosol)
   Genes: USA300HOU_RS10420

76. nucleotide phosphatase (NP1), EC 2.4.2.1
   Nicotinate D-ribonucleoside + Phosphate <-> Nicotinate + alpha-D-Ribose 1-phosphate  (cytosol)
   Genes: USA300HOU_RS11545 or USA300HOU_RS00720

77. purine-nucleoside phosphorylase (PNP), EC 2.4.2, 2.4.2.1
   Phosphate + N-Ribosylnicotinamide <-> Nicotinamide + alpha-D-Ribose 1-phosphate  (cytosol)
   Genes: USA300HOU_RS11545 or USA300HOU_RS00720

78. N-acetyl-alpha-D-glucosaminyl L-malate synthase (GLCNACAMS)
   L-Malate + UDP-N-acetyl-D-glucosamine -> N-acetylglucosaminylmalate + H+ + UDP  (cytosol)
   Genes: USA300HOU_RS07460

79. D-glucosaminyl L-malate synthase (GLCNMS)
   N-acetylglucosaminylmalate + H2O -> Acetate + glucosamine malate  (cytosol)
   Genes: USA300HOU_RS02975

80. bacillithiol synthase (BS)
   L-Cysteine + glucosamine malate -> bacillithiol + H2O  (cytosol)
   Genes: USA300HOU_RS05915

81. bacillithiol-S-transferase (BST)
   bacillithiol + fosfomycin -> fosfomycin-bacillithiol  (cytosol)
   Genes: USA300HOU_RS12625

82. GTP 3',8'-cyclase (GTPC)
   S-Adenosyl-L-methionine + GTP -> (8S)-3',8-cyclo-7,8-dihydroguanosine 5'-triphosphate + 5'-Deoxyadenosine + L-Methionine  (cytosol)
   Genes: USA300HOU_RS12285

83. Cyclic pyranopterin monophosphate synthase (CPMPS), EC 4.1.99.18
   (8S)-3',8-cyclo-7,8-dihydroguanosine 5'-triphosphate + H2O -> Cyclic pyranopterin monophosphate + Diphosphate  (cytosol)
   Genes: USA300HOU_RS12315

84. Molybdopterin synthase (MPTS)
   Cyclic pyranopterin monophosphate + Cu2+ + 2 MoaD Protein with thiocarboxylate -> 5 H+ + 2 MoaD Protein with carboxylate + Molybdopterin  (cytosol)
   Genes: USA300HOU_RS12295 and USA300HOU_RS12300

85. Molybdopterin synthase sulfurylase (MPTSS)
   ATP + H+ + MoaD Protein with carboxylate -> MoaD Protein with bound AMP + Diphosphate  (cytosol)
   Genes: USA300HOU_RS12325 and USA300HOU_RS12295

86. MoaD sulfuration (nadh, assumed) (MOADSUx)
   MoaD Protein with bound AMP + Nicotinamide adenine dinucleotide - reduced + SufSE with bound sulfur -> AMP + MoaD Protein with thiocarboxylate + Nicotinamide adenine dinucleotide + SufSE sulfur acceptor complex  (cytosol)
   Genes: USA300HOU_RS12330

87. SUF Cysteine desulfuration (SCYSDS)
   L-Cysteine + SufSE sulfur acceptor complex -> L-Alanine + SufSE with bound sulfur  (cytosol)
   Genes: USA300HOU_RS04525 and USA300HOU_RS04530

88. 8-amino-7-oxononanoate synthase (AOXSr), EC 2.3.1.47
   L-Alanine + H+ + Pimeloyl-CoA <-> 8-Amino-7-oxononanoate + CO2 + Coenzyme A  (cytosol)
   Genes: USA300HOU_RS13120

89. adenosylmethionine-8-amino-7-oxononanoate transaminase (AMAOTr), EC 2.6.1.62
   8-Amino-7-oxononanoate + S-Adenosyl-L-methionine <-> S-Adenosyl-4-methylthio-2-oxobutanoate + 7,8-Diaminononanoate  (cytosol)
   Genes: USA300HOU_RS13130

90. dethiobiotin synthase (DBTS), EC 6.3.3.3
   ATP + CO2 + 7,8-Diaminononanoate -> ADP + Dethiobiotin + 3 H+ + Phosphate  (cytosol)
   Genes: USA300HOU_RS13135

91. biotin synthase (BTS3r), EC 2.8.1.6
   Dethiobiotin + 2 Sulfur <-> Biotin + Hydrogen sulfide  (cytosol)
   Genes: USA300HOU_RS13125

92. Biotin synthase (BTS4), EC 2.8.1.6
   S-Adenosyl-L-methionine + Dethiobiotin + Sulfur -> Biotin + 5'-Deoxyadenosine + H+ + L-Methionine  (cytosol)
   Genes: USA300HOU_RS13125

93. Biotin synthase (BTS5)
   [2Fe-2S] iron-sulfur cluster + S-Adenosyl-L-methionine + Dethiobiotin -> [2Fe-1S] desulfurated iron-sulfur cluster + Biotin + 5'-Deoxyadenosine + H+ + L-Methionine  (cytosol)
   Genes: USA300HOU_RS13125

94. SUF [2Fe-2S] regeneration (S2FE2SR)
   [2Fe-1S] desulfurated iron-sulfur cluster + ATP + H2O + SufBCD scaffold complex + SufSE with bound sulfur -> ADP + 5 H+ + Phosphate + SufBCD with bound [2Fe-2S] cluster + SufSE sulfur acceptor complex  (cytosol)
   Genes: USA300HOU_RS04525 and USA300HOU_RS04530 and USA300HOU_RS04520 and USA300HOU_RS04535 and USA300HOU_RS04515

95. SUF [2Fe-2S] Synthesis II (S2FE2SS2)
   ATP + Flavin adenine dinucleotide reduced + 2 Fe2+ + H2O + SufBCD with bound [2Fe-2S] cluster + 2 SufSE with bound sulfur -> ADP + Flavin adenine dinucleotide oxidized + 7 H+ + Phosphate + SufBCD with two bound [2Fe-2S] clusters + 2 SufSE sulfur acceptor complex  (cytosol)
   Genes: USA300HOU_RS04525 and USA300HOU_RS04530 and USA300HOU_RS04520 and USA300HOU_RS04535 and USA300HOU_RS04515

96. SUF [4Fe-4S] Reduction (S4FE4SR)
   Flavin adenine dinucleotide reduced + 2 H+ + SufBCD with two bound [2Fe-2S] clusters -> Flavin adenine dinucleotide oxidized + SufBCD with bound [4Fe-4S] cluster  (cytosol)
   Genes: USA300HOU_RS04520 and USA300HOU_RS04535 and USA300HOU_RS04515

97. SUF [4Fe-4S] Transfer (S4FE4ST)
   4 H+ + SufBCD with bound [4Fe-4S] cluster -> [4Fe-4S] iron-sulfur cluster + SufBCD scaffold complex  (cytosol)
   Genes: (USA300HOU_RS04660 or USA300HOU_RS04640 or USA300HOU_RS04825) and USA300HOU_RS04520 and USA300HOU_RS04535 and USA300HOU_RS04515

98. Lipoate synthase (LIPOS)
   [4Fe-4S] iron-sulfur cluster + 2 S-Adenosyl-L-methionine + H+ + Nicotinamide adenine dinucleotide + Octanoate (protein bound) -> [2Fe-2S] iron-sulfur cluster + 2 5'-Deoxyadenosine + 2 Fe2+ + Lipoate (protein bound) + 2 L-Methionine + Nicotinamide adenine dinucleotide - reduced  (cytosol)
   Genes: USA300HOU_RS04580

99. Coproporphyrin III ferrochelatas (CPP3FC)
   Coproporphyrin III + Fe2+ -> Fe-Coproporphyrin III + 2 H+  (cytosol)
   Genes: USA300HOU_RS09790

100. Fe-coproporphyrin III oxidase/dehydrogenase (FECPP3O)
   2 S-Adenosyl-L-methionine + Fe-Coproporphyrin III -> 2 CO2 + 2 5'-Deoxyadenosine + 4 H+ + 2 L-Methionine + Protoheme  (cytosol)
   Genes: USA300HOU_RS03070

101. Bacillithiol-dependent SUF [4Fe-4S] Transfer (S4FE4STB)
   4 H+ + SufBCD with bound [4Fe-4S] cluster -> [4Fe-4S] iron-sulfur cluster + SufBCD scaffold complex  (cytosol)
   Genes: USA300HOU_RS04520 and USA300HOU_RS04535 and USA300HOU_RS04515

102. SUF [2Fe-2S] Transfer (S2FE2ST)
   4 H+ + SufBCD with bound [2Fe-2S] cluster -> [2Fe-2S] iron-sulfur cluster + SufBCD scaffold complex  (cytosol)
   Genes: (USA300HOU_RS04660 or USA300HOU_RS04640 or USA300HOU_RS04825) and USA300HOU_RS04520 and USA300HOU_RS04535 and USA300HOU_RS04515

103. Bacillithiol-dependent SUF [2Fe-2S] Transfer (S2FE2STB)
   4 H+ + SufBCD with bound [2Fe-2S] cluster -> [2Fe-2S] iron-sulfur cluster + SufBCD scaffold complex  (cytosol)
   Genes: USA300HOU_RS04520 and USA300HOU_RS04535 and USA300HOU_RS04515

104. Molybdopterin adenylyltransferase (MPTAT), EC 2.7.7.75
   ATP + H+ + Molybdopterin -> Adenylated molybdopterin + Diphosphate  (cytosol)
   Genes: USA300HOU_RS12325

105. Molybdenum cofactor synthase (MOCOS)
   2 H+ + Molybdate + Adenylated molybdopterin -> AMP + Cu2+ + H2O + Molybdenum cofactor  (cytosol)
   Genes: USA300HOU_RS12310

106. GTP cyclohydrolase II (GTPCII)
   GTP + 3 H2O -> 2,5-Diamino-6-hydroxy-4-(5'-phosphoribosylamino)-pyrimidine + Formate + H+ + Diphosphate  (cytosol)
   Genes: USA300HOU_RS09390

107. diaminohydroxyphosphoribosylaminopyrimidine deaminase (DHPPDA)
   2,5-Diamino-6-hydroxy-4-(5'-phosphoribosylamino)-pyrimidine + H2O + H+ -> 5-Amino-6-(5'-phosphoribosylamino)uracil + Ammonium  (cytosol)
   Genes: USA300HOU_RS09400

108. 5-amino-6-(5-phosphoribosylamino)uracil reductase (APRAUR), EC 1.1.1.193
   5-Amino-6-(5'-phosphoribosylamino)uracil + H+ + Nicotinamide adenine dinucleotide phosphate - reduced -> 5-Amino-6-(5'-phosphoribitylamino)uracil + Nicotinamide adenine dinucleotide phosphate  (cytosol)
   Genes: USA300HOU_RS09400

109. pyrimidine phosphatase (PMDPHT), EC 3.1.3.-, 3.1.3.104
   5-Amino-6-(5'-phosphoribitylamino)uracil + H2O -> 4-(1-D-Ribitylamino)-5-aminouracil + Phosphate  (cytosol)
   Genes: USA300HOU_RS09395 and USA300HOU_RS09385

110. GTP diphosphokinase (GTPDPK), EC 2.7.6.5
   ATP + GTP -> AMP + Guanosine 3'-diphosphate 5'-triphosphate  (cytosol)
   Genes: (USA300HOU_RS04985 or USA300HOU_RS13590) or USA300HOU_RS08695

111. HCO3 equilibration reaction (HCO3E), EC 4.2.1.1
   CO2 + H2O <-> H+ + Bicarbonate  (cytosol)

112. L-Histidine epimerization (HISR)
   L-Histidine <-> Histidine D  (cytosol)
   Genes: USA300HOU_RS13390

113. D-histidine Aminobutyril acid transfer (HISDAMET)
   S-Adenosyl-L-methionine + Histidine D -> 5-Methylthioadenosine + Staphylopine intermediate  (cytosol)
   Genes: USA300HOU_RS13385

114. xNA condensation (XNAC)
   H+ + Nicotinamide adenine dinucleotide phosphate - reduced + Pyruvate + Staphylopine intermediate <-> H2O + Nicotinamide adenine dinucleotide phosphate + Staphylopine  (cytosol)
   Genes: USA300HOU_RS13380

115. Heme Mediated Iron Acquisition (HMIA)
   Hemoglobin -> 4 Protoheme  (extracellular space)
   Genes: USA300HOU_RS05645 and USA300HOU_RS05640 and USA300HOU_RS09190

116. 6-hydroxymethyl-dihydropterin pyrophosphokinase (HPPK2), EC 2.7.6.3
   6-hydroxymethyl dihydropterin + ATP -> 6-hydroxymethyl-dihydropterin pyrophosphate + AMP  (cytosol)
   Genes: USA300HOU_RS02645

117. dihydropteroate synthase (DHPS2), EC 2.5.1.15
   4-Aminobenzoate + 6-hydroxymethyl-dihydropterin pyrophosphate -> Dihydropteroate + Diphosphate  (cytosol)
   Genes: USA300HOU_RS02635

118. dihydrofolate synthase (DHFS), EC 6.3.2.12, 6.3.2.17
   ATP + Dihydropteroate + L-Glutamate -> ADP + 7,8-Dihydrofolate + H+ + Phosphate  (cytosol)
   Genes: USA300HOU_RS08805

119. isochorismate synthase (ICHORS), EC 5.4.4.2
   chorismate <-> Isochorismate  (cytosol)
   Genes: USA300HOU_RS05185

120. 2-succinyl-5-enolpyruvyl-6-hydroxy-3-cyclohexene-1-carboxylate (2S5EPAC)
   2-Oxoglutarate + H+ + Isochorismate -> 2-succinyl-5-enolpyruvyl-6-hydroxy-3-cyclohexene-1-carboxylate + CO2  (cytosol)
   Genes: USA300HOU_RS05190

121. 2-succinyl-6-hydroxy-2 4-cyclohexadiene-1-carboxylate synthase (2SU6HYCC)
   2-succinyl-5-enolpyruvyl-6-hydroxy-3-cyclohexene-1-carboxylate -> 2-Succinyl-6-hydroxy-2,4-cyclohexadiene-1-carboxylate + Pyruvate  (cytosol)
   Genes: USA300HOU_RS05190

122. O-succinylbenzoate-CoA synthase (SUCBZS), EC 4.2.1.113
   2-Succinyl-6-hydroxy-2,4-cyclohexadiene-1-carboxylate -> H2O + o-Succinylbenzoate  (cytosol)
   Genes: USA300HOU_RS09525

123. o-succinylbenzoate-CoA ligase (SUCBZL), EC 6.2.1.26
   ATP + Coenzyme A + H+ + o-Succinylbenzoate -> AMP + Diphosphate + O-Succinylbenzoyl-CoA  (cytosol)
   Genes: USA300HOU_RS09530

124. 1,4-dihydroxy-2-napthoyl-CoA synthase (DHNCOAS)
   H+ + O-Succinylbenzoyl-CoA -> 1,4-dihydroxy-2-napthoyl-CoA + H2O  (cytosol)
   Genes: USA300HOU_RS05200

125. 1,4-dihydroxy-2-napthoyl-CoA thioesterase (DHNCOAT)
   1,4-dihydroxy-2-napthoyl-CoA + H2O -> Coenzyme A + 1,4-Dihydroxy-2-naphthoate + H+  (cytosol)
   Genes: USA300HOU_RS06875 or USA300HOU_RS13760

126. naphthoate synthase (reversible) (NPHSr)
   O-Succinylbenzoyl-CoA <-> Coenzyme A + 1,4-Dihydroxy-2-naphthoate  (cytosol)
   Genes: USA300HOU_RS05200

127. naphthoate synthase (NPHS), EC 4.1.3.36
   O-Succinylbenzoyl-CoA -> Coenzyme A + 1,4-Dihydroxy-2-naphthoate  (cytosol)
   Genes: USA300HOU_RS05200

128. 1-deoxy-D-xylulose 5-phosphate synthase (DXPS), EC 2.2.1.7
   Glyceraldehyde 3-phosphate + H+ + Pyruvate -> CO2 + 1-deoxy-D-xylulose 5-phosphate  (cytosol)

129. thiazole phosphate synthesis (THZPSN)
   ATP + L-Cysteine + 1-deoxy-D-xylulose 5-phosphate + L-Tyrosine -> 4-Hydroxy-benzyl alcohol + 4-Methyl-5-(2-phosphoethyl)-thiazole + L-Alanine + AMP + CO2 + H2O + Diphosphate  (cytosol)
   Genes: USA300HOU_RS08635 or USA300HOU_RS09100

130. isochorismatase (ICHORT), EC 3.3.2.1
   H2O + Isochorismate -> 2,3-Dihydro-2,3-dihydroxybenzoate + Pyruvate  (cytosol)
   Genes: USA300HOU_RS14375

131. 2-succinyl-6-hydroxy-2,4-cyclohexadiene 1-carboxylate synthase (SHCHCS2)
   Isochorismate + Succinate semialdehyde-thiamin diphosphate anion -> 2-Succinyl-6-hydroxy-2,4-cyclohexadiene-1-carboxylate + Pyruvate + Thiamine diphosphate  (cytosol)
   Genes: USA300HOU_RS05190

132. Lipoate-ATP adenylate transferase (LIPATPT), EC 2.7.7.63, 6.3.1.20
   ATP + H+ + Lipoate -> lipoyl-AMP + Diphosphate  (cytosol)
   Genes: USA300HOU_RS05100 or USA300HOU_RS01740

133. Lipoyl-adenylate protein ligase (LIPAMPL)
   lipoyl-AMP -> AMP + Lipoate (protein bound)  (cytosol)
   Genes: USA300HOU_RS05100 or USA300HOU_RS01740

134. lipoate protein ligase 1 (LPL1)
   ATP + Lipoate -> lipoyl-adenylate + Diphosphate  (cytosol)
   Genes: USA300HOU_RS04375

135. Malonyl-coa methylation (MALCOAM)
   S-Adenosyl-L-methionine + Malonyl-[acyl-carrier protein] -> S-Adenosyl-L-homocysteine + Malonyl-ACP methyl ester  (cytosol)

136. Malonyl-ACP methyl ester C-acyltransferase decarboxylating (MALACPD)
   H+ + Malonyl-[acyl-carrier protein] + Malonyl-ACP methyl ester -> acyl carrier protein + CO2 + 3-Ketoglutaryl-ACP methyl ester  (cytosol)
   Genes: USA300HOU_RS04875 and USA300HOU_RS04880

137. [acyl-carrier-protein] phosphodiesterase (ACPpds), EC 3.1.4.14
   acyl carrier protein + H2O -> apoprotein + H+ + Pantetheine 4'-phosphate  (cytosol)
   Genes: USA300HOU_RS01080

138. acyl-carrier protein synthase (ACPS1), EC 2.7.8.7
   apoprotein + Coenzyme A -> acyl carrier protein + Adenosine 3',5'-bisphosphate  (cytosol)
   Genes: USA300HOU_RS11185 and USA300HOU_RS06195

139. 3-Ketoglutaryl-ACP methyl ester reduction (KGLACPR)
   H+ + Nicotinamide adenine dinucleotide phosphate - reduced + 3-Ketoglutaryl-ACP methyl ester -> 3-Hydroxyglutaryl-ACP methyl ester + Nicotinamide adenine dinucleotide phosphate  (cytosol)
   Genes: USA300HOU_RS06185

140. 3-Hydroxyglutaryl-ACP methyl ester hydro-lyase (HGLACPHL)
   3-Hydroxyglutaryl-ACP methyl ester -> Enoylglutaryl-ACP methyl ester + H2O  (cytosol)
   Genes: USA300HOU_RS11335

141. Enoylglutaryl-ACP methyl ester reduction (EGLACPR)
   Enoylglutaryl-ACP methyl ester + H+ + Nicotinamide adenine dinucleotide phosphate - reduced -> Glutaryl-ACP methyl ester + Nicotinamide adenine dinucleotide phosphate  (cytosol)
   Genes: USA300HOU_RS05010

142. Enoylglutaryl-ACP methyl ester C-acyltransferase decarboxylating (KPIMD)
   Glutaryl-ACP methyl ester + H+ + Malonyl-[acyl-carrier protein] -> acyl carrier protein + CO2 + 3-Ketopimeloyl-ACP methyl ester  (cytosol)
   Genes: USA300HOU_RS04875 and USA300HOU_RS04880

143. 3-Ketopimeloyl-ACP methyl ester reductase (KPIMR)
   H+ + Nicotinamide adenine dinucleotide phosphate - reduced + 3-Ketopimeloyl-ACP methyl ester -> 3-Hydroxypimeloyl-ACP methyl ester + Nicotinamide adenine dinucleotide phosphate  (cytosol)
   Genes: USA300HOU_RS06185

144. 3-Hydroxypimeloyl-ACP methyl ester hydro-lyase (HPIMHL)
   3-Hydroxypimeloyl-ACP methyl ester -> Enoylpimeloyl-ACP methyl ester + H2O  (cytosol)
   Genes: USA300HOU_RS11335

145. Enoylpimeloyl-ACP methyl ester reduction (PIMR)
   Enoylpimeloyl-ACP methyl ester + H+ + Nicotinamide adenine dinucleotide phosphate - reduced -> Nicotinamide adenine dinucleotide phosphate + Pimeloyl-ACP methyl ester  (cytosol)
   Genes: USA300HOU_RS05010

146. 6-carboxyhexanoate-CoA ligase (CHCOAL), EC 6.2.1.14
   Coenzyme A + H2O + Pimeloyl-ACP methyl ester -> acyl carrier protein + H+ + Methanol + Pimeloyl-CoA  (cytosol)
   Genes: USA300HOU_RS13115

147. 2-C-methyl-D-erythritol 4-phosphate cytidylyltransferase (MEPCT), EC 2.7.7.60
   2-C-methyl-D-erythritol 4-phosphate + CTP -> 4-(cytidine 5'-diphospho)-2-C-methyl-D-erythritol + Diphosphate  (cytosol)
   Genes: USA300HOU_RS01305 or USA300HOU_RS01325

148. 4-(cytidine 5'-diphospho)-2-C-methyl-D-erythritol kinase (CDPMEK), EC 2.7.1.148
   4-(cytidine 5'-diphospho)-2-C-methyl-D-erythritol + ATP -> 2-phospho-4-(cytidine 5'-diphospho)-2-C-methyl-D-erythritol + ADP  (cytosol)
   Genes: USA300HOU_RS02530

149. NAD kinase (NADK), EC 2.7.1.23
   ATP + Nicotinamide adenine dinucleotide -> ADP + Nicotinamide adenine dinucleotide phosphate  (cytosol)
   Genes: USA300HOU_RS04990

150. Nicotinamide ribonucleotide phosphohydrolase (NMNHYD), EC 3.1.3.-, 3.1.3.5
   H2O + NMN -> H+ + Phosphate + N-Ribosylnicotinamide  (cytosol)
   Genes: USA300HOU_RS04575 or USA300HOU_RS00125

151. Octanoate non-lipoylated apo domain ligase (OCTNLL)
   ATP + H+ + Octanoate (n-C8:0) -> AMP + Octanoate (protein bound) + Diphosphate  (cytosol)
   Genes: USA300HOU_RS03080

152. Phosphomethylpyrimidine synthase (PMPS)
   5-amino-1-(5-phospho-D-ribosyl)imidazole + S-Adenosyl-L-methionine -> 4-Amino-5-hydroxymethyl-2-methylpyrimidine + Carbon monoxide + 5'-Deoxyadenosine + Formate + L-Methionine  (cytosol)

153. porphobilinogen synthase (PPBNGS), EC 4.2.1.24
   2 5-Amino-4-oxopentanoate -> 2 H2O + H+ + Porphobilinogen  (cytosol)
   Genes: USA300HOU_RS08835

154. hydroxymethylbilane synthase (HMBS), EC 2.5.1.61, 4.3.1.8
   H2O + 4 Porphobilinogen -> Hydroxymethylbilane + 4 Ammonium  (cytosol)
   Genes: USA300HOU_RS08845

155. uroporphyrinogen-III synthase (UPP3S), EC 4.2.1.75
   Hydroxymethylbilane -> H2O + Uroporphyrinogen III  (cytosol)
   Genes: USA300HOU_RS08840

156. uroporphyrinogen methyltransferase (UPP3MT), EC 2.1.1.107
   2 S-Adenosyl-L-methionine + Uroporphyrinogen III -> 2 S-Adenosyl-L-homocysteine + dihydrosirohydrochlorin + 2 H+  (cytosol)
   Genes: USA300HOU_RS12965

157. sirohydrochlorin dehydrogenase (NAD) (SHCHD2), EC 1.3.1.76
   dihydrosirohydrochlorin + Nicotinamide adenine dinucleotide -> H+ + Nicotinamide adenine dinucleotide - reduced + sirohydrochlorin  (cytosol)
   Genes: USA300HOU_RS12965

158. uroporphyrinogen decarboxylase (uroporphyrinogen III) (UPPDC1), EC 4.1.1.37
   4 H+ + Uroporphyrinogen III -> 4 CO2 + Coproporphyrinogen III  (cytosol)
   Genes: USA300HOU_RS09795

159. Coproporphyrinogen III oxidase (CPP3O1)
   Coproporphyrinogen III + Flavin adenine dinucleotide oxidized -> Coproporphyrin III + Flavin adenine dinucleotide reduced  (cytosol)
   Genes: USA300HOU_RS09785

160. Pyridoxamine 5'-phosphate oxidase (PYAM5PO), EC 1.4.3.5
   H2O + O2 + Pyridoxamine 5'-phosphate -> Hydrogen peroxide + Ammonium + Pyridoxal 5'-phosphate  (cytosol)

161. pyridoxal kinase (PYDXK), EC 2.7.1.35
   ATP + Pyridoxal -> ADP + Pyridoxal 5'-phosphate  (cytosol)
   Genes: USA300HOU_RS03035

162. Staphyloferrin A Mediated Iron Acquisition (SMIA1)
   Fe2+ + Extracellular staphyloferrin A <-> Iron bound extracellular staphyloferrin A  (extracellular space)
   Genes: USA300HOU_RS00600 and USA300HOU_RS00595 and USA300HOU_RS00590 and USA300HOU_RS03500

163. Staphyloferrin B Mediated Iron Acquisition (SMIB1)
   Fe2+ + Extracellular staphyloferrin B <-> Iron bound extracellular staphyloferrin B  (extracellular space)
   Genes: USA300HOU_RS00600 and USA300HOU_RS00595 and USA300HOU_RS00590 and USA300HOU_RS03500

164. superoxide dismutase (SPODM), EC 1.15.1.1
   2 Superoxide anion -> Hydrogen peroxide + O2  (cytosol)
   Genes: USA300HOU_RS00700 or USA300HOU_RS08290

165. uroporphyrinogen decarboxylase (uroporphyrinogen I) (UPPDC2), EC 4.1.1.37
   4 H+ + Uroporphyrinogen I <-> 4 CO2 + Coproporphyrinogen I  (cytosol)
   Genes: USA300HOU_RS09795

166. 4-aminobenzoate synthase (ADCL), EC 4.1.3.38
   4-amino-4-deoxychorismate -> 4-Aminobenzoate + H+ + Pyruvate  (cytosol)
   Genes: USA300HOU_RS03860

167. 4-amino-4-deoxychorismate synthase (ADCS), EC 2.6.1.85
   chorismate + L-Glutamine -> 4-amino-4-deoxychorismate + L-Glutamate  (cytosol)
   Genes: USA300HOU_RS03855 or USA300HOU_RS06965

168. L-Glutamate ferredoxin oxidoreductase transaminating (GLULOD)
   2 Oxidized ferredoxin + 2 L-Glutamate <-> 2-Oxoglutarate + 2 Reduced ferredoxin + L-Glutamine + 2 H+  (cytosol)
   Genes: USA300HOU_RS13340

169. Staphyloferrin B Synthase (STFRNS)
   2-Oxoglutarate + ATP + H2O + L-2,3-diaminopropionyl-citryl-diaminoethane -> AMP + H+ + Diphosphate + Staphyloferrin B  (cytosol)
   Genes: USA300HOU_RS00615

170. adenosylcobyric acid synthase (glutamine-hydrolysing) (ADCYRS), EC 6.3.5.10
   Adenosyl cobyrinate diamide + 4 ATP + 4 L-Glutamine + 4 H2O -> adenosyl-cobyric acid + 4 ADP + 4 L-Glutamate + 4 H+ + 4 Phosphate  (cytosol)
   Genes: USA300HOU_RS10265

171. N-(1-amino-1-carboxy-2-ethyl)-glutamic acid Synthase (NACGS)
   L-Glutamate + O-Phospho-L-serine -> N-(1-amino-1-carboxy-2-ethyl)-glutamic acid + Phosphate  (cytosol)
   Genes: USA300HOU_RS00605

172. DAPAS (DAPADHL)
   H2O + N-(1-amino-1-carboxy-2-ethyl)-glutamic acid + Nicotinamide adenine dinucleotide -> 2,3-diaminopropionate + 2-Oxoglutarate + H+ + Nicotinamide adenine dinucleotide - reduced  (cytosol)
   Genes: USA300HOU_RS00610

173. Citryl-L2,3-diamino-propionic acid Synthase (CITDAPPS)
   2,3-diaminopropionate + ATP + Citrate + H+ -> ADP + citryl-L2,3-diamino-propionic acid + Phosphate  (cytosol)
   Genes: USA300HOU_RS00625

174. Citryl-L2,3-diamino-propionic acid decarboxylase (CITDAPPD)
   citryl-L2,3-diamino-propionic acid -> citrl-diaminoethane + CO2  (cytosol)
   Genes: USA300HOU_RS00640

175. L-2,3-diaminopropionyl-citryl-diaminoethane Synthase (LDPCDES)
   ATP + Citrate + citrl-diaminoethane + H2O -> AMP + H+ + L-2,3-diaminopropionyl-citryl-diaminoethane + Diphosphate  (cytosol)
   Genes: USA300HOU_RS00630

176. hydroxyacylglutathione hydrolase (GLYOX), EC 3.1.2.6
   H2O + (R)-S-Lactoylglutathione -> Reduced glutathione + H+ + D-Lactate  (cytosol)
   Genes: USA300HOU_RS02895

177. Glutathione nitrosylation (spontaneous) (GSHN)
   Reduced glutathione + Nitric oxide -> S-nitrosoglutathione + H+  (cytosol)

178. S-nitrosoglutathione nitroreductase (GSNOR)
   S-nitrosoglutathione + Nicotinamide adenine dinucleotide phosphate -> Nicotinamide adenine dinucleotide phosphate - reduced + reduced S-nitrosoglutathione  (cytosol)
   Genes: USA300HOU_RS04360

179. Glutathione oxidoreductase (GTHOr), EC 1.8.1.7
   Oxidized glutathione + H+ + Nicotinamide adenine dinucleotide phosphate - reduced <-> 2 Reduced glutathione + Nicotinamide adenine dinucleotide phosphate  (cytosol)

180. Glutathione peridoxase (GTHPi), EC 1.11.1.9
   2 Reduced glutathione + Hydrogen peroxide -> Oxidized glutathione + 2 H2O  (cytosol)
   Genes: USA300HOU_RS14230 or USA300HOU_RS06570

181. glutathione hydralase (ic) (GTHRDH)
   Reduced glutathione + H2O -> Cys-Gly + L-Glutamate  (cytosol)
   Genes: USA300HOU_RS01070

182. Lactoylglutathione lyase (LGTHL), EC 4.4.1.5
   Reduced glutathione + Methylglyoxal -> (R)-S-Lactoylglutathione  (cytosol)
   Genes: USA300HOU_RS02895

183. peptide-methionine thioredoxin-disulfide S-oxidoreductase (PMTSS)
   H2O + Peptide-L-methionine + Oxidized thioredoxin <-> Peptide-L-methionine_R-S-oxide + Reduced thioredoxin  (cytosol)
   Genes: USA300HOU_RS07275

184. hydrogen peroxide reductase (thioredoxin) (THIORDXi), EC 1.11.1.15, 1.11.1.16
   Hydrogen peroxide + Reduced thioredoxin -> 2 H2O + Oxidized thioredoxin  (cytosol)
   Genes: USA300HOU_RS13755 and USA300HOU_RS05725

Boundary reactions, extracellular space, leaves the system: 4-Amino-5-hydroxymethyl-2-methylpyrimidine; Folate.

Genes: USA300HOU_RS05190, USA300HOU_RS06755, USA300HOU_RS01880, USA300HOU_RS03015, USA300HOU_RS01190, USA300HOU_RS11185, USA300HOU_RS06195, USA300HOU_RS01080, USA300HOU_RS03860, USA300HOU_RS03855, USA300HOU_RS06965, USA300HOU_RS10265, USA300HOU_RS14280, USA300HOU_RS13130, USA300HOU_RS11310, USA300HOU_RS13120, USA300HOU_RS09400, USA300HOU_RS14075, USA300HOU_RS05915, USA300HOU_RS12625, USA300HOU_RS13125, USA300HOU_RS06785, USA300HOU_RS02530, USA300HOU_RS13115, USA300HOU_RS14155, USA300HOU_RS00640, USA300HOU_RS00625, USA300HOU_RS04815, USA300HOU_RS12315, USA300HOU_RS09790, USA300HOU_RS09785, USA300HOU_RS00610, USA300HOU_RS09390, USA300HOU_RS13135, USA300HOU_RS07290, USA300HOU_RS08805, USA300HOU_RS05180, USA300HOU_RS05200, USA300HOU_RS06875, USA300HOU_RS13760, USA300HOU_RS02635, USA300HOU_RS13905, USA300HOU_RS08130, USA300HOU_RS07595, USA300HOU_RS08945, USA300HOU_RS03090, USA300HOU_RS11075, USA300HOU_RS14090, USA300HOU_RS13245, USA300HOU_RS05010, USA300HOU_RS03070, USA300HOU_RS01800, USA300HOU_RS02940, USA300HOU_RS13680, USA300HOU_RS06410, USA300HOU_RS04740, USA300HOU_RS07525, USA300HOU_RS07515, USA300HOU_RS08275, USA300HOU_RS09195, USA300HOU_RS08830, USA300HOU_RS10110, USA300HOU_RS08195, USA300HOU_RS08200, USA300HOU_RS04375, USA300HOU_RS08205, USA300HOU_RS05470, USA300HOU_RS01735, USA300HOU_RS01725, USA300HOU_RS01740, USA300HOU_RS01730, USA300HOU_RS07460, USA300HOU_RS02975, USA300HOU_RS13340, USA300HOU_RS02895, USA300HOU_RS04360, USA300HOU_RS14230, USA300HOU_RS06570, USA300HOU_RS01070, USA300HOU_RS12285, USA300HOU_RS04985, USA300HOU_RS13590, USA300HOU_RS08695, USA300HOU_RS05565, USA300HOU_RS05570, USA300HOU_RS11300, USA300HOU_RS11335, USA300HOU_RS13385, USA300HOU_RS13390, USA300HOU_RS08845, USA300HOU_RS13815, USA300HOU_RS13820, USA300HOU_RS05645, USA300HOU_RS05640, USA300HOU_RS09190, USA300HOU_RS11305, USA300HOU_RS02645, USA300HOU_RS05185, USA300HOU_RS14375, USA300HOU_RS12690, USA300HOU_RS06185, USA300HOU_RS04875, USA300HOU_RS04880, USA300HOU_RS00630, USA300HOU_RS05100, USA300HOU_RS04580, USA300HOU_RS01305, USA300HOU_RS01325, USA300HOU_RS03085, USA300HOU_RS12330, USA300HOU_RS12310, USA300HOU_RS14085, USA300HOU_RS12325, USA300HOU_RS12295, USA300HOU_RS12300, USA300HOU_RS07520, USA300HOU_RS05295, USA300HOU_RS01895, USA300HOU_RS00605, USA300HOU_RS04990, USA300HOU_RS04575, USA300HOU_RS00125, USA300HOU_RS10420, USA300HOU_RS11545, USA300HOU_RS00720, USA300HOU_RS03080, USA300HOU_RS14080, USA300HOU_RS09395, USA300HOU_RS09385, USA300HOU_RS03095, USA300HOU_RS07275, USA300HOU_RS11500, USA300HOU_RS08835, USA300HOU_RS06085, USA300HOU_RS05615, USA300HOU_RS03035, USA300HOU_RS04525, USA300HOU_RS04530, USA300HOU_RS04520, USA300HOU_RS04535, USA300HOU_RS04515, USA300HOU_RS04660, USA300HOU_RS04640, USA300HOU_RS04825, USA300HOU_RS12965, USA300HOU_RS00600, USA300HOU_RS00595, USA300HOU_RS00590, USA300HOU_RS03500, USA300HOU_RS00700, USA300HOU_RS08290, USA300HOU_RS00615, USA300HOU_RS09530, USA300HOU_RS09525, USA300HOU_RS13755, USA300HOU_RS05725, USA300HOU_RS06135, USA300HOU_RS08635, USA300HOU_RS09100, USA300HOU_RS06145, USA300HOU_RS11295, USA300HOU_RS08840, USA300HOU_RS09795, USA300HOU_RS13380